Thiamine metabolism in Nocardia farcinica (strain IFM 10152)
Subsystem of Path2Models BMID000000141699, a genome-scale metabolic model of Nocardia farcinica (strain IFM 10152). It holds 11 reactions and 10 genes.
The model assigns no subsystems; reactions are grouped by the KEGG pathway of their KEGG reaction, so a group may be only a fragment of its pathway. Arrows are two-way because the pipeline did not curate directions.

1. Thiamin hydrolase, EC 3.5.99.2
   H2O + Thiamine ⇌ H(+) + 4-amino-5-hydroxymethyl-2-methylpyrimidine + 5-(2-hydroxyethyl)-4-methylthiazole  (intracellular)
   Genes: NFA_RS07420

2. R03472
   4-amino-5-hydroxymethyl-2-methylpyrimidine ⇌ 5-amino-1-(5-phosphonato-D-ribosyl)imidazol-3-ium  (intracellular)
   Genes: thiC

3. ATP:4-amino-5-hydroxymethyl-2-methylpyrimidine 5-phosphotransferase, EC 2.7.1.49
   H(+) + ADP + 4-amino-2-methyl-5-phosphonatomethylpyrimidine(2-) ⇌ ATP + 4-amino-5-hydroxymethyl-2-methylpyrimidine  (intracellular)
   Genes: thiD

4. glycine oxidase, EC 1.4.3.19
   2-iminoacetate ⇌ glycine  (intracellular)
   Genes: thiO

5. L-cysteine:[ThiI] sulfurtransferase, EC 2.8.1.7
   L-cysteine zwitterion + [Enzyme]-cysteine ⇌ L-alanine zwitterion + [Enzyme]-S-sulfanylcysteine  (intracellular)
   Genes: NFA_RS17755 or NFA_RS21205

6. R07461
   [Enzyme]-S-sulfanylcysteine + C15813 ⇌ C15814  (intracellular)
   Genes: thiI

7. ATP:4-amino-2-methyl-5-phosphomethylpyrimidine phosphotransferase, EC 2.7.4.7
   2-Methyl-4-amino-5-hydroxymethylpyrimidine diphosphate + ADP ⇌ ATP + 4-amino-2-methyl-5-phosphonatomethylpyrimidine(2-)  (intracellular)
   Genes: thiD

8. 2-methyl-4-amino-5-hydroxymethylpyrimidine-diphosphate:4-methyl-5-(2-phosphoethyl)-thiazole 2-methyl-4-aminopyridine-5-methenyltransferase, EC 2.5.1.3
   H(+) + 2-Methyl-4-amino-5-hydroxymethylpyrimidine diphosphate + 4-methyl-5-(2-phosphonatooxyethyl)thiazole(2-) ⇌ diphosphate(3-) + thiamine(1+) monophosphate(2-)  (intracellular)
   Genes: thiE

9. ATP:thiamin-phosphate phosphotransferase, EC 2.7.4.16
   ATP + thiamine(1+) monophosphate(2-) ⇌ ADP + Thiamine diphosphate  (intracellular)
   Genes: NFA_RS20865

10. Thiamin diphosphate phosphohydrolase, EC 3.6.1.15
   H2O + Thiamine diphosphate ⇌ H(+) + thiamine(1+) monophosphate(2-) + phosphate  (intracellular)
   Genes: NFA_RS20865

11. 1-Deoxy-D-xylulose-5-phosphate pyruvate-lyase (carboxylating), EC 2.2.1.7
   H(+) + pyruvate + D-glyceraldehyde 3-phosphate ⇌ CO(2) + 1-deoxy-D-xylulose 5-phosphate(2-)  (intracellular)
   Genes: dxs